Pathway: Degradation of aromatic compounds - Dendronephthya gigantea (soft corals)
KEGG pathway dgt01220
Organism: Dendronephthya gigantea (soft corals) (Eukaryotes > Animals > other Eumetazoa > Cnidarians)
Derived from the reference map by orthology, which does not show that the pathway is active here.
Class: Pathway map

[Reactions]
* 6-Hydroxyhexanoic acid => Adipate semialdehyde. 6-Hydroxyhexanoic acid + NADP+ <=> Adipate semialdehyde + NADPH + H+ (R05231, EC 1.1.1.2). Catalysed by alcohol dehydrogenase (NADP+): 114526247, 114539805.
* 1-Hydroxymethylnaphthalene => 1-Naphthaldehyde. 1-Hydroxymethylnaphthalene + NAD+ <=> 1-Naphthaldehyde + NADH + H+ (R06917, EC 1.1.1.1). Catalysed by S-(hydroxymethyl)glutathione dehydrogenase / alcohol dehydrogenase: 114525223.
* (2-Naphthyl)methanol => 2-Naphthaldehyde. (2-Naphthyl)methanol + NAD+ <=> 2-Naphthaldehyde + NADH + H+ (R06927, EC 1.1.1.1). Catalysed by S-(hydroxymethyl)glutathione dehydrogenase / alcohol dehydrogenase: 114525223.
